modelJoint_HS_ALL_c400 (opencobra/cobratoolbox): Ascorbate and Aldarate Metabolism
Organism: Bacteroides thetaiotaomicron VPI-5482
13 reactions and 17 genes.

1. GLACOm (HSGLACOm)
   2 HSh2o + HSnad + HSglac => 3 HSh + HSnadh + HSglcr  (mitochondrion)
   Genes: (8659.2) or (217.1) or (8659.1) or (219.1)

2. GLNLASEer (HSGLNLASEer)
   HSh + HSguln <=> HSh2o + HSgullac  (endoplasmic reticulum)

3. UROLACer (HSUROLACer)
   HSh + HSglcur <=> HSh2o + HSglac  (endoplasmic reticulum)

4. ASCBOX (HSASCBOX)
   2 HSh + HSascb-L + 2 HSo2s => 2 HSh2o2 + HSdhdascb  (cytosol)

5. DASCBH (HSDASCBH)
   HSh2o + HSdhdascb => HSh + HS23doguln  (cytosol)

6. DOGULND1 (HSDOGULND1)
   HSh2o + HS23doguln => HSco2 + HSlyxnt  (cytosol)

7. DOGULND2 (HSDOGULND2)
   HSh2o + HS23doguln => HSco2 + HSxylnt  (cytosol)

8. DOGULNO1 (HSDOGULNO1)
   HSh2o2 + HS23doguln => 2 HSh + HSoxa + HSthrnt  (cytosol)

9. DASCBR (HSDASCBR)
   HSh + HSnadph + HSdhdascb => HSnadp + HSascb-L  (cytosol)
   Genes: (2745.1) or (51022.2) or (51022.1)

10. GLRASE (HSGLRASE)
   HSnadp + HSgullac <=> HSh + HSnadph + HSglac  (cytosol)

11. GLACO (HSGLACO)
   2 HSh2o + HSnad + HSglac => 3 HSh + HSnadh + HSglcr  (cytosol)
   Genes: (223.1) or (220.1) or (224.1) or (8854.2) or (218.1) or (8854.1) or (216.1) or (221.1) or (8854.3) or (222.1)

12. DOGULNO2 (HSDOGULNO2)
   HSh2o + HS23doguln => HSh + HSoxa + HSeryth  (cytosol)

13. GTHDH (HSGTHDH)
   HSdhdascb + 2 HSgthrd => HSascb-L + HSgthox  (cytosol)

Genes: 2745.1, 51022.2, 51022.1, 223.1, 220.1, 224.1, 8854.2, 218.1, 8854.1, 216.1, 221.1, 8854.3, 222.1, 8659.2, 217.1, 8659.1, 219.1